chlorophyll degradation in an organism or community that the file does not name
Subsystem of Model Exported from COBRA Toolbox (emilpaulitz/PCM), a genome-scale metabolic model of an organism or community that the file does not name. It holds 8 reactions and 3 genes.

reaction | equation | compartment | EC | gene rule | PMID
pheophorbide-a,ferredoxin:oxygen oxidoreductase (biladiene-forming) | O2, oxygen + 2 H+, proton + 2 Reduced ferredoxin + Pheophorbide a + 1.58349 prot_Q9FYC2 => 2 Oxidized ferredoxin + Red chlorophyll catabolite | chloroplast | 1.14.15.17 | At3g44880 | -
primary fluorescent chlorophyll catabolite:ferredoxin oxidoreductase | 2 Oxidized ferredoxin + Primary fluorescent chlorophyll catabolite + 23.6725 prot_Q8LDU4 => 2 H+, proton + 2 Reduced ferredoxin + Red chlorophyll catabolite | chloroplast | 1.3.7.12 | At4g37000 | -
primary fluorescent chlorophyll catabolite:ferredoxin oxidoreductase (reversible) | 2 H+, proton + 2 Reduced ferredoxin + Red chlorophyll catabolite + 22.9377 prot_Q8LDU4 => 2 Oxidized ferredoxin + Primary fluorescent chlorophyll catabolite | chloroplast | 1.3.7.12 | At4g37000 | -
Transport of primary fluorescent chlorophyll catabolite to rest of the cell | Primary fluorescent chlorophyll catabolite [chloroplast] => Primary fluorescent chlorophyll catabolite [cytosol] | several | - | - | -
chlorophyllide magnesium-lyase (pheophorbide-forming) | 4 H+, proton + Chlorophyllide a + 0.369702 prot_Q66WT5 => Magnesium_cation + Pheophorbide a | chloroplast | 4.99.1.10 | At4g11910 | -
chlorophyllide magnesium-lyase (pheophorbide-forming) (reversible) | Magnesium_cation + Pheophorbide a + 6.94061 prot_Q66WT5 => 4 H+, proton + Chlorophyllide a | chloroplast | 4.99.1.10 | At4g11910 | -
(reversible) | Red chlorophyll catabolite + 0.44804 prot_standard => H2O, water + Epoxypheophorbide a | chloroplast | 1.14.15.17 | - | -
R11228 | H2O, water + Epoxypheophorbide a + 0.44804 prot_standard => Red chlorophyll catabolite | chloroplast | 1.14.15.17 | - | -